Path2Models BMID000000140812: Polycyclic aromatic hydrocarbon degradation
Organism: Tsukamurella paurometabola (strain ATCC 8368 / DSM 20162 / JCM 10117 / NBRC 16120 / NCTC 13040)
7 reactions and 9 genes.
The model assigns no subsystems; reactions are grouped by the KEGG pathway of their KEGG reaction, so a group may be only a fragment of its pathway. Arrows are two-way because the pipeline did not curate directions.

- 2 H(+) + 3-carboxy-cis,cis-muconate(3-) <-> 3,4-dihydroxybenzoate + dioxygen in the intracellular. Protocatechuate:oxygen 3,4-oxidoreductase (decyclizing) (EC 1.13.11.3), encoded by Tpau_0615 or Tpau_0616 or MetaCyc_GI2W_619_MONOMER or MetaCyc_GI2W_620_MONOMER.
- 2 H(+) + NADH(2-) + salicylate + dioxygen <-> CO(2) + catechol + H2O + NAD(+) in the intracellular. salicylate,NADH:oxygen oxidoreductase (1-hydroxylating, decarboxylating) (EC 1.14.13.1), encoded by Tpau_0310.
- 2 H(+) + NADH(2-) + 1-hydroxy-2-naphthoate + dioxygen <-> CO(2) + H2O + NAD(+) + naphthalene-1,2-diol in the intracellular. 1-hydroxy-2-naphthoate,NADH:oxygen oxidoreductase (2-hydroxylating, decarboxylating) (EC 1.14.13.1, 1.14.13.135), encoded by Tpau_0310.
- 2 H(+) + dioxygen + acene + 2 e(-) <-> Anthracene-9,10-dihydrodiol in the intracellular. R07687 (EC 1.14.-.-), encoded by Tpau_3652 or Tpau_3776.
- 1-phenanthrol + CH3-R <-> L-argininium(1+) + 1-methoxyphenanthrene in the intracellular. R05657 (EC 2.1.1.-), encoded by Tpau_0835 or Tpau_1888.
- CH3-R + 1-Hydroxy-6-methoxypyrene <-> 1,6-Dimethoxypyrene + L-argininium(1+) in the intracellular. R09180 (EC 2.1.1.-), encoded by Tpau_0835 or Tpau_1888.
- H(+) + S-adenosyl-L-homocysteine + 1-Methoxypyrene <-> S-adenosyl-L-methionine + 1-Hydroxypyrene in the intracellular. R09177 (EC 2.1.1.-), encoded by Tpau_0835 or Tpau_1888.